Central Metabolism in Paludibacter propionicigenes WB4
Subsystem of EMBL GEMs Paludibacter propionicigenes WB4, a genome-scale metabolic model of Paludibacter propionicigenes WB4. It holds 3 reactions and 4 genes.
The model file names no subsystems; reactions are grouped by the subsystem or pathway that their identifiers have in BiGG, VMH, KEGG or MetaCyc, so a group may be only a fragment of its pathway.

- Menaquinone 8 [cytosol] + Succinate [cytosol] + 2 H+ [periplasm] -> Fumarate [cytosol] + 2 H+ [cytosol] + Menaquinol 8 [cytosol]. Fumarate reductase / succinate dehydrogenase (irreversible) (periplasmic, membrane potential dissipating), encoded by WP_013446478.1 and WP_013446479.1 and WP_013446481.1.
- Butanoyl-CoA <-> Isobutyryl-CoA in the cytosol. Isobutyryl-CoA mutase (EC 5.4.99.13), no gene assigned.
- ATP + Phosphate + Pyruvate -> AMP + H+ + Phosphoenolpyruvate + Diphosphate in the cytosol. Pyruvate,phosphate dikinase. (EC 2.7.9.1), encoded by WP_013443631.1.

Genes: WP_013446478.1, WP_013446479.1, WP_013446481.1, WP_013443631.1